Cardiolipin Biosynthesis CL(i-12:0/i-16:0/a-21:0/i-16:0) (SMP0052437, PW053345)

Organism: Homo sapiens
Category: Disease

Description
Cardiolipin (CL) is an important component of the inner mitochondrial membrane where it constitutes about 20% of the total lipid composition. It is essential for the optimal function of numerous enzymes that are involved in mitochondrial energy metabolism. (Wikipedia) Cardiolipin biosynthesis occurs mainly in the mitochondria, but there also exists an alternative synthesis route for CDP-diacylglycerol that takes place in the endoplasmic reticulum. This second route may supplement this pathway. All membrane-localized enzymes are coloured dark green in the image. First, dihydroxyacetone phosphate (or glycerone phosphate) from glycolysis is used by the cytosolic enzyme glycerol-3-phosphate dehydrogenase [NAD(+)] to synthesize sn-glycerol 3-phosphate. Second, the mitochondrial outer membrane enzyme glycerol-3-phosphate acyltransferase esterifies an acyl-group to the sn-1 position of sn-glycerol 3-phosphate to form 1-acyl-sn-glycerol 3-phosphate (lysophosphatidic acid or LPA). Third, the enzyme 1-acyl-sn-glycerol-3-phosphate acyltransferase converts LPA into phosphatidic acid (PA or 1,2-diacyl-sn-glycerol 3-phosphate) by esterifying an acyl-group to the sn-2 position of the glycerol backbone. PA is then transferred to the inner mitochondrial membrane to continue cardiolipin synthesis. Fourth, magnesium-dependent phosphatidate cytidylyltransferase catalyzes the conversion of PA into CDP-diacylglycerol. Fifth, CDP-diacylglycerol--glycerol-3-phosphate 3-phosphatidyltransferase synthesizes phosphatidylglycerophosphate (PGP). Sixth, phosphatidylglycerophosphatase and protein-tyrosine phosphatase dephosphorylates PGP to form phosphatidylglycerol (PG). Last, cardiolipin synthase catalyzes the synthesis of cardiolipin by transferring a phosphatidyl group from a second CDP-diacylglycerol to PG. It requires a divalent metal cation cofactor. Newly synthesized cardiolipins undergo remodeling, a process carried out by the enzyme tafazzin. A mutated tafazzin gene disrupts this post-synthetic remodeling and causes Barth syndrome (BTHS), an X-linked human disease (PMID: 16973164). BTHS patients seem to lack acyl specificity and consequently, many potential cardiolipin species can exist (PMID: 16226238).

Proteins
Phosphatidate cytidylyltransferase 2 (CDS2, O95674); Cardiolipin synthase (CRLS1, Q9UJA2); CDP-diacylglycerol--glycerol-3-phosphate 3-phosphatidyltransferase, mitochondrial (PGS1, Q32NB8); Glycerol-3-phosphate acyltransferase 1, mitochondrial (GPAM, Q9HCL2); Glycerol-3-phosphate dehydrogenase [NAD(+)], cytoplasmic (GPD1, P21695); Phosphatidylglycerophosphatase and protein-tyrosine phosphatase 1 (PTPMT1, Q8WUK0); 1-acyl-sn-glycerol-3-phosphate acyltransferase epsilon (AGPAT5, Q9NUQ2)

Metabolites
CDP-DG(a-21:0/i-16:0); CDP-DG(i-12:0/i-16:0); CL(i-12:0/i-16:0/a-21:0/i-16:0); Coenzyme A; Cytidine monophosphate; Cytidine triphosphate; Dihydroxyacetone phosphate; Glycerol 3-phosphate; Hydrogen Ion; Isododecanoyl-CoA; Isohexadecanoyl-CoA; LPA(i-12:0/0:0); NAD; NADH; PA(i-12:0/i-16:0); PG(i-12:0/i-16:0); PGP(i-12:0/i-16:0); Phosphate; Pyrophosphate; Water

Reactions
1. NADH + Dihydroxyacetone phosphate + Hydrogen Ion => NAD + Glycerol 3-phosphate; catalysed by Glycerol-3-phosphate dehydrogenase [NAD(+)], cytoplasmic (GPD1)
2. Isododecanoyl-CoA + Glycerol 3-phosphate => Coenzyme A + LPA(i-12:0/0:0); catalysed by Glycerol-3-phosphate acyltransferase 1, mitochondrial (GPAM)
3. LPA(i-12:0/0:0) + Isohexadecanoyl-CoA => Coenzyme A + PA(i-12:0/i-16:0); catalysed by 1-acyl-sn-glycerol-3-phosphate acyltransferase epsilon (AGPAT5)
4. Cytidine triphosphate + PA(i-12:0/i-16:0) => CDP-DG(i-12:0/i-16:0) + Pyrophosphate; catalysed by Phosphatidate cytidylyltransferase 2 (CDS2); EC 2.7.7.41
5. CDP-DG(i-12:0/i-16:0) + Glycerol 3-phosphate => Cytidine monophosphate + PGP(i-12:0/i-16:0); catalysed by CDP-diacylglycerol--glycerol-3-phosphate 3-phosphatidyltransferase, mitochondrial (PGS1); EC 2.7.8.5
6. Water + PGP(i-12:0/i-16:0) => PG(i-12:0/i-16:0) + Phosphate; catalysed by Phosphatidylglycerophosphatase and protein-tyrosine phosphatase 1 (PTPMT1)
7. PG(i-12:0/i-16:0) + CDP-DG(a-21:0/i-16:0) => Cytidine monophosphate + CL(i-12:0/i-16:0/a-21:0/i-16:0); catalysed by Cardiolipin synthase (CRLS1)

Linked pathways
Glycolysis via Dihydroxyacetone phosphate

References
PMID 16678169, PMID 21173190, PMID 22409430, PMID 18238778, PMID 16460752, PMID 24549054, PMID 7772607, PMID 14702039, PMID 17974005